AGORA2 Lactobacillus rhamnosus LRHMDP3: Fatty acid synthesis
Organism: Lactobacillus rhamnosus LRHMDP3
103 reactions and 7 genes.
Reactions are grouped by the subsystem they have in other AGORA2 strains.

1. 10-methyl-undecanoyl-ACPmalonyl-[acyl-carrier-protein] C-acyltransferase (decarboxylating), EC 2.3.1.41
   10-methyl-undecanoyl-ACP + proton + Malonyl-[acyl-carrier protein] => 12-methyl-3-oxo-tridecanoyl-ACP + acyl carrier protein + Carbon dioxide  (cytoplasm)
   Genes: LRHMDP3_RS05860 and LRHMDP3_RS05835

2. 12-methyl-3-oxo-tridecanoyl-ACPNADP+ oxidoreductase, EC 1.1.1.100
   12-methyl-3-oxo-tridecanoyl-ACP + proton + Nicotinamide adenine dinucleotide phosphate - reduced <=> 12-methyl-3-hydroxy-tridecanoyl-ACP + Nicotinamide adenine dinucleotide phosphate  (cytoplasm)
   Genes: LRHMDP3_RS07815 or LRHMDP3_RS05840 or LRHMDP3_RS06550

3. 12-methyl-tridecanoyl-ACPmalonyl-[acyl-carrier-protein] C-acyltransferase (decarboxylating), EC 2.3.1.41
   12-methyl-tridecanoyl-ACP + proton + Malonyl-[acyl-carrier protein] => 14-methyl-3-oxo-pentadecanoyl-ACP + acyl carrier protein + Carbon dioxide  (cytoplasm)
   Genes: LRHMDP3_RS05860 and LRHMDP3_RS05835

4. 14-methyl-3-oxo-pentadecanoyl-ACPNADP+ oxidoreductase, EC 1.1.1.100
   14-methyl-3-oxo-pentadecanoyl-ACP + proton + Nicotinamide adenine dinucleotide phosphate - reduced <=> 14-methyl-3-hydroxy-pentadecanoyl-ACP + Nicotinamide adenine dinucleotide phosphate  (cytoplasm)
   Genes: LRHMDP3_RS07815 or LRHMDP3_RS05840 or LRHMDP3_RS06550

5. 2-methylpropionyl-ACPmalonyl-[acyl-carrier-protein] C-acyltransferase (decarboxylating), EC 2.3.1.41
   2-methylpropionyl-ACP,isobutyryl-ACP + proton + Malonyl-[acyl-carrier protein] => 4-methyl-3-oxo-pentanoyl-ACP + acyl carrier protein + Carbon dioxide  (cytoplasm)
   Genes: LRHMDP3_RS05860 and LRHMDP3_RS05835

6. 4-methyl-3-oxo-pentanoyl-ACPNADP+ oxidoreductase, EC 1.1.1.100
   4-methyl-3-oxo-pentanoyl-ACP + proton + Nicotinamide adenine dinucleotide phosphate - reduced <=> 4-methyl-3-hydroxy-pentanoyl-ACP + Nicotinamide adenine dinucleotide phosphate  (cytoplasm)
   Genes: LRHMDP3_RS06550 or LRHMDP3_RS05840 or LRHMDP3_RS07815

7. 3-methylbutanoyl-ACPmalonyl-[acyl-carrier-protein] C-acyltransferase (decarboxylating), EC 2.3.1.41
   3-methylbutanoyl-ACP,isovaleryl-ACP + proton + Malonyl-[acyl-carrier protein] => 5-methyl-3-oxo-hexanoyl-ACP + acyl carrier protein + Carbon dioxide  (cytoplasm)
   Genes: LRHMDP3_RS05835 and LRHMDP3_RS05860

8. 5-methyl-3-oxo-hexanoyl-ACPNADP+ oxidoreductase, EC 1.1.1.100
   5-methyl-3-oxo-hexanoyl-ACP + proton + Nicotinamide adenine dinucleotide phosphate - reduced <=> 5-methyl-3-hydroxy-hexanoyl-ACP + Nicotinamide adenine dinucleotide phosphate  (cytoplasm)
   Genes: LRHMDP3_RS07815 or LRHMDP3_RS05840 or LRHMDP3_RS06550

9. 5-methyl-3-hydroxy-hexanoyl-ACP hydro-lyase, EC 4.2.1.59
   5-methyl-3-hydroxy-hexanoyl-ACP => 5-methyl-trans-hex-2-enoyl-ACP + Water  (cytoplasm)

10. 5mthex2eACP[c][e]:nad[c]P+ oxidoreductase (A-specific), EC 1.3.1.10
   5-methyl-trans-hex-2-enoyl-ACP + proton + Nicotinamide adenine dinucleotide phosphate - reduced => 5-methyl-hexanoyl-ACP + Nicotinamide adenine dinucleotide phosphate  (cytoplasm)

11. 5-methyl-hexanoyl-ACPmalonyl-[acyl-carrier-protein] C-acyltransferase (decarboxylating), EC 2.3.1.41
   5-methyl-hexanoyl-ACP + proton + Malonyl-[acyl-carrier protein] => 7-methyl-3-oxo-octanoyl-ACP + acyl carrier protein + Carbon dioxide  (cytoplasm)
   Genes: LRHMDP3_RS05860 and LRHMDP3_RS05835

12. 7-methyl-3-oxo-octanoyl-ACPNADP+ oxidoreductase, EC 1.1.1.100
   7-methyl-3-oxo-octanoyl-ACP + proton + Nicotinamide adenine dinucleotide phosphate - reduced <=> 7-methyl-3-hydroxy-octanoyl-ACP + Nicotinamide adenine dinucleotide phosphate  (cytoplasm)
   Genes: LRHMDP3_RS07815 or LRHMDP3_RS05840 or LRHMDP3_RS06550

13. 7-methyl-3-hydroxy-octanoyl-ACP hydro-lyase, EC 4.2.1.59
   7-methyl-3-hydroxy-octanoyl-ACP => 7-methyl-trans-oct-2-enoyl-ACP + Water  (cytoplasm)

14. 7mtoct2eACP[c][e]:nad[c]P+ oxidoreductase (A-specific), EC 1.3.1.10
   7-methyl-trans-oct-2-enoyl-ACP + proton + Nicotinamide adenine dinucleotide phosphate - reduced => 7-methyl-octanoyl-ACP + Nicotinamide adenine dinucleotide phosphate  (cytoplasm)

15. 7-methyl-octanoyl-ACPmalonyl-[acyl-carrier-protein] C-acyltransferase (decarboxylating), EC 2.3.1.41
   7-methyl-octanoyl-ACP + proton + Malonyl-[acyl-carrier protein] => 9-methyl-3-oxo-decanoyl-ACP + acyl carrier protein + Carbon dioxide  (cytoplasm)
   Genes: LRHMDP3_RS05860 and LRHMDP3_RS05835

16. 9-methyl-3-oxo-decanoyl-ACPNADP+ oxidoreductase, EC 1.1.1.100
   9-methyl-3-oxo-decanoyl-ACP + proton + Nicotinamide adenine dinucleotide phosphate - reduced <=> 9-methyl-3-hydroxy-decanoyl-ACP + Nicotinamide adenine dinucleotide phosphate  (cytoplasm)
   Genes: LRHMDP3_RS07815 or LRHMDP3_RS05840 or LRHMDP3_RS06550

17. 9-methyl-3-hydroxy-decanoyl-ACP hydro-lyase, EC 4.2.1.59
   9-methyl-3-hydroxy-decanoyl-ACP => 9-methyl-trans-dec-2-enoyl-ACP + Water  (cytoplasm)

18. 9-methyl-trans-dec-2-enoyl-ACPNAD+ oxidoreductase (A-specific), EC 1.3.1.9
   9-methyl-trans-dec-2-enoyl-ACP + proton + Nicotinamide adenine dinucleotide - reduced => 9-methyl-decanoyl-ACP + Nicotinamide adenine dinucleotide  (cytoplasm)

19. 9-methyl-decanoyl-ACPmalonyl-[acyl-carrier-protein] C-acyltransferase (decarboxylating), EC 2.3.1.41
   9-methyl-decanoyl-ACP + proton + Malonyl-[acyl-carrier protein] => 11-methyl-3-oxo-dodecanoyl-ACP + acyl carrier protein + Carbon dioxide  (cytoplasm)
   Genes: LRHMDP3_RS05860 and LRHMDP3_RS05835

20. 11-methyl-3-oxo-dodecanoyl-ACPNADP+ oxidoreductase, EC 1.1.1.100
   11-methyl-3-oxo-dodecanoyl-ACP + proton + Nicotinamide adenine dinucleotide phosphate - reduced <=> 11-methyl-3-hydroxy-dodecanoyl-ACP + Nicotinamide adenine dinucleotide phosphate  (cytoplasm)
   Genes: LRHMDP3_RS07815 or LRHMDP3_RS05840 or LRHMDP3_RS06550

21. 11-methyl-3-hydroxy-dodecanoyl-ACP hydro-lyase, EC 4.2.1.59
   11-methyl-3-hydroxy-dodecanoyl-ACP => 11-methyl-trans-dodec-2-enoyl-ACP + Water  (cytoplasm)

22. 11-methyl-trans-dodec-2-enoyl-ACPNAD+ oxidoreductase (A-specific), EC 1.3.1.9
   11-methyl-trans-dodec-2-enoyl-ACP + proton + Nicotinamide adenine dinucleotide - reduced => 11-methyl-dodecanoyl-ACP + Nicotinamide adenine dinucleotide  (cytoplasm)

23. 11-methyl-dodecanoyl-ACPmalonyl-[acyl-carrier-protein] C-acyltransferase (decarboxylating), EC 2.3.1.41
   11-methyl-dodecanoyl-ACP + proton + Malonyl-[acyl-carrier protein] => 13-methyl-3-oxo-tetra-decanoyl-ACP + acyl carrier protein + Carbon dioxide  (cytoplasm)
   Genes: LRHMDP3_RS05860 and LRHMDP3_RS05835

24. 13-methyl-3-oxo-tetra-decanoyl-ACPNADP+ oxidoreductase, EC 1.1.1.100
   13-methyl-3-oxo-tetra-decanoyl-ACP + proton + Nicotinamide adenine dinucleotide phosphate - reduced <=> 13-methyl-3-hydroxy-tetra-decanoyl-ACP + Nicotinamide adenine dinucleotide phosphate  (cytoplasm)
   Genes: LRHMDP3_RS05840 or LRHMDP3_RS07815 or LRHMDP3_RS06550

25. 13-methyl-3-hydroxy-tetra-decanoyl-ACP hydro-lyase, EC 4.2.1.59
   13-methyl-3-hydroxy-tetra-decanoyl-ACP => 13-methyl-trans-tetra-dec-2-enoyl-ACP + Water  (cytoplasm)

26. 13-methyl-trans-tetra-dec-2-enoyl-ACPNAD+ oxidoreductase (A-specific), EC 1.3.1.9
   13-methyl-trans-tetra-dec-2-enoyl-ACP + proton + Nicotinamide adenine dinucleotide - reduced => 13-methyl-tetra-decanoyl-ACP + Nicotinamide adenine dinucleotide  (cytoplasm)

27. 13-methyl-tetra-decanoyl-ACPmalonyl-[acyl-carrier-protein] C-acyltransferase (decarboxylating), EC 2.3.1.41
   13-methyl-tetra-decanoyl-ACP + proton + Malonyl-[acyl-carrier protein] => 15-methyl-3-oxo-hexa-decanoyl-ACP + acyl carrier protein + Carbon dioxide  (cytoplasm)
   Genes: LRHMDP3_RS05835 and LRHMDP3_RS05860

28. 15-methyl-3-oxo-hexa-decanoyl-ACPNADP+ oxidoreductase, EC 1.1.1.100
   15-methyl-3-oxo-hexa-decanoyl-ACP + proton + Nicotinamide adenine dinucleotide phosphate - reduced <=> 15-methyl-3-hydroxy-hexa-decanoyl-ACP + Nicotinamide adenine dinucleotide phosphate  (cytoplasm)
   Genes: LRHMDP3_RS06550 or LRHMDP3_RS07815 or LRHMDP3_RS05840

29. 15-methyl-3-hydroxy-hexa-decanoyl-ACP hydro-lyase, EC 4.2.1.59
   15-methyl-3-hydroxy-hexa-decanoyl-ACP => 15-methyl-trans-hexa-dec-2-enoyl-ACP + Water  (cytoplasm)

30. 15-methyl-trans-hexa-dec-2-enoyl-ACPNAD+ oxidoreductase (A-specific), EC 1.3.1.9
   15-methyl-trans-hexa-dec-2-enoyl-ACP + proton + Nicotinamide adenine dinucleotide - reduced => 15-methyl-hexa-decanoyl-ACP + Nicotinamide adenine dinucleotide  (cytoplasm)

31. 4-methyl-3-oxo-hexanoyl-ACPmalonyl-[acyl-carrier-protein] C-acyltransferase (decarboxylating), EC 2.3.1.41
   2-methylbutanoyl-ACP,2-methylbutyryl-ACP + proton + Malonyl-[acyl-carrier protein] => 4-methyl-3-oxo-hexanoyl-ACP + acyl carrier protein + Carbon dioxide  (cytoplasm)
   Genes: LRHMDP3_RS05860 and LRHMDP3_RS05835

32. 4-methyl-3-oxo-hexanoyl-ACPNADP+ oxidoreductase, EC 1.1.1.100
   4-methyl-3-oxo-hexanoyl-ACP + proton + Nicotinamide adenine dinucleotide phosphate - reduced <=> 4-methyl-3-hydroxy-hexanoyl-ACP + Nicotinamide adenine dinucleotide phosphate  (cytoplasm)
   Genes: LRHMDP3_RS07815 or LRHMDP3_RS05840 or LRHMDP3_RS06550

33. 4-methyl-3-hydroxy-hexanoyl-ACP hydro-lyase, EC 4.2.1.59
   4-methyl-3-hydroxy-hexanoyl-ACP => 4-methyl-trans-hex-2-enoyl-ACP + Water  (cytoplasm)

34. 4mthex2eACP[c][e]:nad[c]P+ oxidoreductase (A-specific), EC 1.3.1.10
   4-methyl-trans-hex-2-enoyl-ACP + proton + Nicotinamide adenine dinucleotide phosphate - reduced => 4-methyl-hexanoyl-ACP + Nicotinamide adenine dinucleotide phosphate  (cytoplasm)

35. 4-methyl-hexanoyl-ACPmalonyl-[acyl-carrier-protein] C-acyltransferase (decarboxylating), EC 2.3.1.41
   4-methyl-hexanoyl-ACP + proton + Malonyl-[acyl-carrier protein] => 6-methyl-3-oxo-octanoyl-ACP + acyl carrier protein + Carbon dioxide  (cytoplasm)
   Genes: LRHMDP3_RS05860 and LRHMDP3_RS05835

36. 6-methyl-3-oxo-octanoyl-ACPNADP+ oxidoreductase, EC 1.1.1.100
   6-methyl-3-oxo-octanoyl-ACP + proton + Nicotinamide adenine dinucleotide phosphate - reduced <=> 6-methyl-3-hydroxy-octanoyl-ACP + Nicotinamide adenine dinucleotide phosphate  (cytoplasm)
   Genes: LRHMDP3_RS06550 or LRHMDP3_RS07815 or LRHMDP3_RS05840

37. 6-methyl-3-hydroxy-octanoyl-ACP hydro-lyase, EC 4.2.1.59
   6-methyl-3-hydroxy-octanoyl-ACP => 6-methyl-trans-oct-2-enoyl-ACP + Water  (cytoplasm)

38. 6-methyl-trans-oct-2-enoyl-ACPNAD+ oxidoreductase (A-specific), EC 1.3.1.9
   6-methyl-trans-oct-2-enoyl-ACP + proton + Nicotinamide adenine dinucleotide - reduced => 6-methyl-octanoyl-ACP + Nicotinamide adenine dinucleotide  (cytoplasm)

39. 6-methyl-octanoyl-ACPmalonyl-[acyl-carrier-protein] C-acyltransferase (decarboxylating), EC 2.3.1.41
   6-methyl-octanoyl-ACP + proton + Malonyl-[acyl-carrier protein] => 8-methyl-3-oxo-decanoyl-ACP + acyl carrier protein + Carbon dioxide  (cytoplasm)
   Genes: LRHMDP3_RS05835 and LRHMDP3_RS05860

40. 8-methyl-3-oxo-decanoyl-ACPNADP+ oxidoreductase, EC 1.1.1.100
   8-methyl-3-oxo-decanoyl-ACP + proton + Nicotinamide adenine dinucleotide phosphate - reduced <=> 8-methyl-3-hydroxy-decanoyl-ACP + Nicotinamide adenine dinucleotide phosphate  (cytoplasm)
   Genes: LRHMDP3_RS05840 or LRHMDP3_RS07815 or LRHMDP3_RS06550

41. 8-methyl-3-hydroxy-decanoyl-ACP hydro-lyase, EC 4.2.1.59
   8-methyl-3-hydroxy-decanoyl-ACP => 8-methyl-trans-dec-2-enoyl-ACP + Water  (cytoplasm)

42. 8-methyl-trans-dec-2-enoyl-ACPNAD+ oxidoreductase (A-specific), EC 1.3.1.9
   8-methyl-trans-dec-2-enoyl-ACP + proton + Nicotinamide adenine dinucleotide - reduced => 8-methyl-decanoyl-ACP + Nicotinamide adenine dinucleotide  (cytoplasm)

43. 8-methyl-decanoyl-ACPmalonyl-[acyl-carrier-protein] C-acyltransferase (decarboxylating), EC 2.3.1.41
   8-methyl-decanoyl-ACP + proton + Malonyl-[acyl-carrier protein] => 10-methyl-3-oxo-dodecanoyl-ACP + acyl carrier protein + Carbon dioxide  (cytoplasm)
   Genes: LRHMDP3_RS05835 and LRHMDP3_RS05860

44. 10-methyl-3-oxo-dodecanoyl-ACPNADP+ oxidoreductase, EC 1.1.1.100
   10-methyl-3-oxo-dodecanoyl-ACP + proton + Nicotinamide adenine dinucleotide phosphate - reduced <=> 10-methyl-3-hydroxy-dodecanoyl-ACP + Nicotinamide adenine dinucleotide phosphate  (cytoplasm)
   Genes: LRHMDP3_RS06550 or LRHMDP3_RS05840 or LRHMDP3_RS07815

45. 10-methyl-3-hydroxy-dodecanoyl-ACP hydro-lyase, EC 4.2.1.59
   10-methyl-3-hydroxy-dodecanoyl-ACP => 10-methyl-trans-dodec-2-enoyl-ACP + Water  (cytoplasm)

46. 10mtddec2eACP[c][e]:nad[c]P+ oxidoreductase (A-specific), EC 1.3.1.10
   10-methyl-trans-dodec-2-enoyl-ACP + proton + Nicotinamide adenine dinucleotide phosphate - reduced => 10-methyl-dodecanoyl-ACP + Nicotinamide adenine dinucleotide phosphate  (cytoplasm)

47. 10-methyl-dodecanoyl-ACPmalonyl-[acyl-carrier-protein] C-acyltransferase (decarboxylating), EC 2.3.1.41
   10-methyl-dodecanoyl-ACP + proton + Malonyl-[acyl-carrier protein] => 12-methyl-3-oxo-tetra-decanoyl-ACP + acyl carrier protein + Carbon dioxide  (cytoplasm)
   Genes: LRHMDP3_RS05860 and LRHMDP3_RS05835

48. 12-methyl-3-oxo-tetra-decanoyl-ACPNADP+ oxidoreductase, EC 1.1.1.100
   12-methyl-3-oxo-tetra-decanoyl-ACP + proton + Nicotinamide adenine dinucleotide phosphate - reduced <=> 12-methyl-3-hydroxy-tetra-decanoyl-ACP + Nicotinamide adenine dinucleotide phosphate  (cytoplasm)
   Genes: LRHMDP3_RS05840 or LRHMDP3_RS07815 or LRHMDP3_RS06550

49. 12-methyl-3-hydroxy-tetra-decanoyl-ACP hydro-lyase, EC 4.2.1.59
   12-methyl-3-hydroxy-tetra-decanoyl-ACP => 12-methyl-trans-tetra-dec-2-enoyl-ACP + Water  (cytoplasm)

50. 12-methyl-trans-tetra-dec-2-enoyl-ACPNAD+ oxidoreductase (A-specific), EC 1.3.1.9
   12-methyl-trans-tetra-dec-2-enoyl-ACP + proton + Nicotinamide adenine dinucleotide - reduced => 12-methyl-tetra-decanoyl-ACP + Nicotinamide adenine dinucleotide  (cytoplasm)

51. 12-methyl-tetra-decanoyl-ACPmalonyl-[acyl-carrier-protein] C-acyltransferase (decarboxylating), EC 2.3.1.41
   12-methyl-tetra-decanoyl-ACP + proton + Malonyl-[acyl-carrier protein] => 14-methyl-3-oxo-hexa-decanoyl-ACP + acyl carrier protein + Carbon dioxide  (cytoplasm)
   Genes: LRHMDP3_RS05860 and LRHMDP3_RS05835

52. 14-methyl-3-oxo-hexa-decanoyl-ACPNADP+ oxidoreductase, EC 1.1.1.100
   14-methyl-3-oxo-hexa-decanoyl-ACP + proton + Nicotinamide adenine dinucleotide phosphate - reduced <=> 14-methyl-3-hydroxy-hexa-decanoyl-ACP + Nicotinamide adenine dinucleotide phosphate  (cytoplasm)
   Genes: LRHMDP3_RS07815 or LRHMDP3_RS05840 or LRHMDP3_RS06550

53. 14-methyl-3-hydroxy-hexa-decanoyl-ACP hydro-lyase, EC 4.2.1.59
   14-methyl-3-hydroxy-hexa-decanoyl-ACP => 14-methyl-trans-hexa-dec-2-enoyl-ACP + Water  (cytoplasm)

54. 14mtpalm2eACP[c][e]:nad[c]P+ oxidoreductase (A-specific), EC 1.3.1.10
   14-methyl-trans-hexa-dec-2-enoyl-ACP + proton + Nicotinamide adenine dinucleotide phosphate - reduced => 14-methyl-hexa-decanoyl-ACP + Nicotinamide adenine dinucleotide phosphate  (cytoplasm)

55. 4-methyl-pentanoyl-ACPmalonyl-[acyl-carrier-protein] C-acyltransferase (decarboxylating), EC 2.3.1.41
   4-methyl-pentanoyl-ACP + proton + Malonyl-[acyl-carrier protein] => 6-methyl-3-oxo-heptanoyl-ACP + acyl carrier protein + Carbon dioxide  (cytoplasm)
   Genes: LRHMDP3_RS05835 and LRHMDP3_RS05860

56. 6-methyl-3-oxo-heptanoyl-ACPNADP+ oxidoreductase, EC 1.1.1.100
   6-methyl-3-oxo-heptanoyl-ACP + proton + Nicotinamide adenine dinucleotide phosphate - reduced <=> 6-methyl-3-hydroxy-heptanoyl-ACP + Nicotinamide adenine dinucleotide phosphate  (cytoplasm)
   Genes: LRHMDP3_RS06550 or LRHMDP3_RS07815 or LRHMDP3_RS05840

57. 6-methyl-heptanoyl-ACPmalonyl-[acyl-carrier-protein] C-acyltransferase (decarboxylating), EC 2.3.1.41
   6-methyl-heptanoyl-ACP + proton + Malonyl-[acyl-carrier protein] => 8-methyl-3-oxo-nonanoyl-ACP + acyl carrier protein + Carbon dioxide  (cytoplasm)
   Genes: LRHMDP3_RS05835 and LRHMDP3_RS05860

58. 8-methyl-3-oxo-nonanoyl-ACPNADP+ oxidoreductase, EC 1.1.1.100
   8-methyl-3-oxo-nonanoyl-ACP + proton + Nicotinamide adenine dinucleotide phosphate - reduced <=> 8-methyl-3-hydroxy-nonanoyl-ACP + Nicotinamide adenine dinucleotide phosphate  (cytoplasm)
   Genes: LRHMDP3_RS06550 or LRHMDP3_RS05840 or LRHMDP3_RS07815

59. 8-methyl-nonanoyl-ACPmalonyl-[acyl-carrier-protein] C-acyltransferase (decarboxylating), EC 2.3.1.41
   8-methyl-nonanoyl-ACP + proton + Malonyl-[acyl-carrier protein] => 10-methyl-3-oxo-undecanoyl-ACP + acyl carrier protein + Carbon dioxide  (cytoplasm)
   Genes: LRHMDP3_RS05860 and LRHMDP3_RS05835

60. 10-methyl-3-oxo-undecanoyl-ACPNADP+ oxidoreductase, EC 1.1.1.100
   10-methyl-3-oxo-undecanoyl-ACP + proton + Nicotinamide adenine dinucleotide phosphate - reduced <=> 10-methyl-3-hydroxy-undecanoyl-ACP + Nicotinamide adenine dinucleotide phosphate  (cytoplasm)
   Genes: LRHMDP3_RS07815 or LRHMDP3_RS05840 or LRHMDP3_RS06550

61. Fatty-Acid- Coenzyme A Ligase (Tetradecanoate), EC 6.2.1.3
   ATP + Coenzyme A + tetradecanoate (n-C14:0) => AMP + Diphosphate + Tetradecanoyl-CoA (n-C14:0CoA)  (cytoplasm)
   Genes: WP_005716602.1 or LRHMDP3_RS02585

62. C160 Fatty Acid Activation, EC 6.2.1.3
   ATP + Coenzyme A + Hexadecanoate (n-C16:0) => AMP + Palmitoyl-CoA (n-C16:0CoA) + Diphosphate  (cytoplasm)
   Genes: LRHMDP3_RS02585 or WP_005716602.1

63. Fatty-Acid- Coenzyme A Ligase (Hexadecenoate)
   ATP + Coenzyme A + Hexadecenoate (n-C16:1) <=> AMP + Hexadecenoyl-CoA (n-C16:1CoA) + Diphosphate  (cytoplasm)
   Genes: WP_005716602.1 or LRHMDP3_RS02585

64. C180 Fatty Acid Activation, EC 6.2.1.3
   ATP + Coenzyme A + octadecanoate (n-C18:0) => AMP + Diphosphate + Stearoyl-CoA (n-C18:0CoA)  (cytoplasm)
   Genes: WP_005716602.1 or LRHMDP3_RS02585

65. C181 Fatty Acid Activation, EC 6.2.1.3
   ATP + Coenzyme A + octadecenoate (n-C18:1) => AMP + Octadecenoyl-CoA (n-C18:1CoA) + Diphosphate  (cytoplasm)
   Genes: LRHMDP3_RS02585 or WP_005716602.1

66. fatty-acid--CoA ligase (ANTEISO15), EC 6.2.1.3
   ATP + Coenzyme A + Fatty acid (Anteiso-C15:0) <=> fa4coa,Anteiso-C15:0 CoA Anteisopentadecanoyl-CoA + AMP + Diphosphate  (cytoplasm)
   Genes: WP_005716602.1 or LRHMDP3_RS02585

67. fatty-acid--CoA ligase (ANTEISO17), EC 6.2.1.3
   ATP + Coenzyme A + Fatty acid (Anteiso-C17:0) <=> fa12coa,Anteiso-C17:0 CoA Anteisoheptadecanoyl-CoA + AMP + Diphosphate  (cytoplasm)
   Genes: LRHMDP3_RS02585 or WP_005716602.1

68. fatty-acid--CoA ligase (ISO14), EC 6.2.1.3
   ATP + Coenzyme A + Fatty acid (Iso-C14:0) <=> AMP + fa1coa,Iso-C14:0 CoA Isotetradecanoyl-CoA + Diphosphate  (cytoplasm)
   Genes: WP_005716602.1 or LRHMDP3_RS02585

69. fatty-acid--CoA ligase (ISO15), EC 6.2.1.3
   ATP + Coenzyme A + Fatty acid (Iso-C15:0) <=> AMP + fa3coa,Iso-C15:0 CoA Isopentadecanoyl-CoA + Diphosphate  (cytoplasm)
   Genes: LRHMDP3_RS02585 or WP_005716602.1

70. fatty-acid--CoA ligase (ISO16), EC 6.2.1.3
   ATP + Coenzyme A + Fatty acid (iso-C16:0) <=> AMP + fa6coa,Iso-C16:0 CoA Isohexadecanoyl-CoA + Diphosphate  (cytoplasm)
   Genes: LRHMDP3_RS02585 or WP_005716602.1

71. fatty-acid--CoA ligase (ISO17), EC 6.2.1.3
   ATP + Coenzyme A + Fatty acid (Iso-C17:0) <=> AMP + fa11coa, Iso-C17:0 CoA Isoheptadecanoyl-CoA + Diphosphate  (cytoplasm)
   Genes: WP_005716602.1 or LRHMDP3_RS02585

72. beta-ketoacyl-ACP synthase, EC 2.3.1.41
   Acetyl-ACP + proton + Malonyl-[acyl-carrier protein] => acyl carrier protein + Acetoacetyl-ACP + Carbon dioxide  (cytoplasm)
   Genes: LRHMDP3_RS05860 and LRHMDP3_RS05835

73. 3-oxoacyl-[acyl-carrier-protein] reductase (n-C4:0), EC 1.1.1.100
   Acetoacetyl-ACP + proton + Nicotinamide adenine dinucleotide phosphate - reduced <=> (3R)-3-Hydroxyacyl-[acyl-carrier protein] + Nicotinamide adenine dinucleotide phosphate  (cytoplasm)
   Genes: LRHMDP3_RS05840 or LRHMDP3_RS07815 or LRHMDP3_RS06550

74. 3-hydroxyacyl-[acyl-carrier-protein] dehydratase (n-C4:0), EC 4.2.1.59
   (3R)-3-Hydroxyacyl-[acyl-carrier protein] => But-2-enoyl-[acyl-carrier protein] + Water  (cytoplasm)

75. enoyl-[acyl-carrier-protein] reductase (NADH) (n-C4:0), EC 1.3.1.9
   But-2-enoyl-[acyl-carrier protein] + proton + Nicotinamide adenine dinucleotide - reduced => Butyryl-ACP (n-C4:0ACP) + Nicotinamide adenine dinucleotide  (cytoplasm)

76. 3-oxoacyl-[acyl-carrier-protein] synthase (n-C6:0), EC 2.3.1.41
   Butyryl-ACP (n-C4:0ACP) + proton + Malonyl-[acyl-carrier protein] => 3-Oxohexanoyl-[acyl-carrier protein] + acyl carrier protein + Carbon dioxide  (cytoplasm)
   Genes: LRHMDP3_RS05860 and LRHMDP3_RS05835

77. 3-oxoacyl-[acyl-carrier-protein] reductase (n-C6:0), EC 1.1.1.100
   3-Oxohexanoyl-[acyl-carrier protein] + proton + Nicotinamide adenine dinucleotide phosphate - reduced <=> (R)-3-Hydroxyhexanoyl-[acyl-carrier protein] + Nicotinamide adenine dinucleotide phosphate  (cytoplasm)
   Genes: LRHMDP3_RS06550 or LRHMDP3_RS05840 or LRHMDP3_RS07815

78. 3-hydroxyacyl-[acyl-carrier-protein] dehydratase (n-C6:0), EC 4.2.1.59
   (R)-3-Hydroxyhexanoyl-[acyl-carrier protein] => Water + trans-Hex-2-enoyl-[acyl-carrier protein]  (cytoplasm)

79. enoyl-[acyl-carrier-protein] reductase (NADH) (n-C6:0), EC 1.3.1.9
   proton + Nicotinamide adenine dinucleotide - reduced + trans-Hex-2-enoyl-[acyl-carrier protein] => Hexanoyl-ACP (n-C6:0ACP) + Nicotinamide adenine dinucleotide  (cytoplasm)

80. 3-oxoacyl-[acyl-carrier-protein] synthase (n-C8:0), EC 2.3.1.41
   proton + Hexanoyl-ACP (n-C6:0ACP) + Malonyl-[acyl-carrier protein] => 3-Oxooctanoyl-[acyl-carrier protein] + acyl carrier protein + Carbon dioxide  (cytoplasm)
   Genes: LRHMDP3_RS05835 and LRHMDP3_RS05860

81. 3-oxoacyl-[acyl-carrier-protein] reductase (n-C8:0), EC 1.1.1.100
   3-Oxooctanoyl-[acyl-carrier protein] + proton + Nicotinamide adenine dinucleotide phosphate - reduced <=> (R)-3-Hydroxyoctanoyl-[acyl-carrier protein] + Nicotinamide adenine dinucleotide phosphate  (cytoplasm)
   Genes: LRHMDP3_RS06550 or LRHMDP3_RS05840 or LRHMDP3_RS07815

82. 3-hydroxyacyl-[acyl-carrier-protein] dehydratase (n-C8:0), EC 4.2.1.59
   (R)-3-Hydroxyoctanoyl-[acyl-carrier protein] => Water + trans-Oct-2-enoyl-[acyl-carrier protein]  (cytoplasm)

83. enoyl-[acyl-carrier-protein] reductase (NADH) (n-C8:0), EC 1.3.1.9
   proton + Nicotinamide adenine dinucleotide - reduced + trans-Oct-2-enoyl-[acyl-carrier protein] => Nicotinamide adenine dinucleotide + Octanoyl-ACP (n-C8:0ACP)  (cytoplasm)

84. 3-oxoacyl-[acyl-carrier-protein] synthase (n-C10:0), EC 2.3.1.41
   proton + Malonyl-[acyl-carrier protein] + Octanoyl-ACP (n-C8:0ACP) => 3-Oxodecanoyl-[acyl-carrier protein] + acyl carrier protein + Carbon dioxide  (cytoplasm)
   Genes: LRHMDP3_RS05860 and LRHMDP3_RS05835

85. 3-oxoacyl-[acyl-carrier-protein] reductase (n-C10:0), EC 1.1.1.100
   3-Oxodecanoyl-[acyl-carrier protein] + proton + Nicotinamide adenine dinucleotide phosphate - reduced <=> (R)-3-Hydroxydecanoyl-[acyl-carrier protein] + Nicotinamide adenine dinucleotide phosphate  (cytoplasm)
   Genes: LRHMDP3_RS06550 or LRHMDP3_RS05840 or LRHMDP3_RS07815

86. 3-hydroxyacyl-[acyl-carrier-protein] dehydratase (n-C10:0), EC 4.2.1.59
   (R)-3-Hydroxydecanoyl-[acyl-carrier protein] => Water + trans-Dec-2-enoyl-[acyl-carrier protein]  (cytoplasm)

87. enoyl-[acyl-carrier-protein] reductase (NADH) (n-C10:0), EC 1.3.1.9
   proton + Nicotinamide adenine dinucleotide - reduced + trans-Dec-2-enoyl-[acyl-carrier protein] => Decanoyl-ACP (n-C10:0ACP) + Nicotinamide adenine dinucleotide  (cytoplasm)

88. 3-oxoacyl-[acyl-carrier-protein] synthase (n-C12:0), EC 2.3.1.41
   Decanoyl-ACP (n-C10:0ACP) + proton + Malonyl-[acyl-carrier protein] => 3-Oxododecanoyl-[acyl-carrier protein] + acyl carrier protein + Carbon dioxide  (cytoplasm)
   Genes: LRHMDP3_RS05860 and LRHMDP3_RS05835

89. 3-oxoacyl-[acyl-carrier-protein] reductase (n-C12:0), EC 1.1.1.100
   3-Oxododecanoyl-[acyl-carrier protein] + proton + Nicotinamide adenine dinucleotide phosphate - reduced <=> (R)-3-Hydroxydodecanoyl-[acyl-carrier protein] + Nicotinamide adenine dinucleotide phosphate  (cytoplasm)
   Genes: LRHMDP3_RS05840 or LRHMDP3_RS07815 or LRHMDP3_RS06550

90. 3-hydroxyacyl-[acyl-carrier-protein] dehydratase (n-C12:0), EC 4.2.1.59
   (R)-3-Hydroxydodecanoyl-[acyl-carrier protein] => Water + trans-Dodec-2-enoyl-[acyl-carrier protein]  (cytoplasm)

91. enoyl-[acyl-carrier-protein] reductase (NADH) (n-C12:0), EC 1.3.1.9
   proton + Nicotinamide adenine dinucleotide - reduced + trans-Dodec-2-enoyl-[acyl-carrier protein] => Dodecanoyl-ACP (n-C12:0ACP) + Nicotinamide adenine dinucleotide  (cytoplasm)

92. 3-oxoacyl-[acyl-carrier-protein] synthase (n-C14:0), EC 2.3.1.41
   Dodecanoyl-ACP (n-C12:0ACP) + proton + Malonyl-[acyl-carrier protein] => 3-Oxotetradecanoyl-[acyl-carrier protein] + acyl carrier protein + Carbon dioxide  (cytoplasm)
   Genes: LRHMDP3_RS05835 and LRHMDP3_RS05860

93. 3-oxoacyl-[acyl-carrier-protein] reductase (n-C14:0), EC 1.1.1.100
   3-Oxotetradecanoyl-[acyl-carrier protein] + proton + Nicotinamide adenine dinucleotide phosphate - reduced <=> (R)-3-Hydroxytetradecanoyl-[acyl-carrier protein] + Nicotinamide adenine dinucleotide phosphate  (cytoplasm)
   Genes: LRHMDP3_RS07815 or LRHMDP3_RS05840 or LRHMDP3_RS06550

94. 3-hydroxyacyl-[acyl-carrier-protein] dehydratase (n-C14:0), EC 4.2.1.59
   (R)-3-Hydroxytetradecanoyl-[acyl-carrier protein] => Water + trans-Tetradec-2-enoyl-[acyl-carrier protein]  (cytoplasm)

95. enoyl-[acyl-carrier-protein] reductase (NADH) (n-C14:0), EC 1.3.1.9
   proton + Nicotinamide adenine dinucleotide - reduced + trans-Tetradec-2-enoyl-[acyl-carrier protein] => Myristoyl-ACP (n-C14:0ACP) + Nicotinamide adenine dinucleotide  (cytoplasm)

96. 3-oxoacyl-[acyl-carrier-protein] synthase (n-C16:0), EC 2.3.1.41
   proton + Malonyl-[acyl-carrier protein] + Myristoyl-ACP (n-C14:0ACP) => 3-Oxohexadecanoyl-[acyl-carrier protein] + acyl carrier protein + Carbon dioxide  (cytoplasm)
   Genes: LRHMDP3_RS05835 and LRHMDP3_RS05860

97. 3-oxoacyl-[acyl-carrier-protein] reductase (n-C16:0), EC 1.1.1.100
   3-Oxohexadecanoyl-[acyl-carrier protein] + proton + Nicotinamide adenine dinucleotide phosphate - reduced <=> R-3-hydroxypalmitoyl-[acyl-carrier protein] + Nicotinamide adenine dinucleotide phosphate  (cytoplasm)
   Genes: LRHMDP3_RS07815 or LRHMDP3_RS05840 or LRHMDP3_RS06550

98. 3-hydroxyacyl-[acyl-carrier-protein] dehydratase (n-C16:0), EC 4.2.1.59
   R-3-hydroxypalmitoyl-[acyl-carrier protein] => Water + trans-Hexadec-2-enoyl-[acyl-carrier protein]  (cytoplasm)

99. enoyl-[acyl-carrier-protein] reductase (NADH) (n-C16:0), EC 1.3.1.9
   proton + Nicotinamide adenine dinucleotide - reduced + trans-Hexadec-2-enoyl-[acyl-carrier protein] => Nicotinamide adenine dinucleotide + Palmitoyl-ACP (n-C16:0ACP)  (cytoplasm)

100. 3-oxoacyl-[acyl-carrier-protein] synthase (n-C18:0), EC 2.3.1.41
   proton + Malonyl-[acyl-carrier protein] + Palmitoyl-ACP (n-C16:0ACP) => 3-Oxooctadecanoyl-[acyl-carrier protein] + acyl carrier protein + Carbon dioxide  (cytoplasm)
   Genes: LRHMDP3_RS05835 and LRHMDP3_RS05860

101. 3-oxoacyl-[acyl-carrier-protein] reductase (n-C18:0), EC 1.1.1.100
   3-Oxooctadecanoyl-[acyl-carrier protein] + proton + Nicotinamide adenine dinucleotide phosphate - reduced <=> (R)-3-Hydroxyoctadecanoyl-[acyl-carrier protein] + Nicotinamide adenine dinucleotide phosphate  (cytoplasm)
   Genes: LRHMDP3_RS06550 or LRHMDP3_RS05840 or LRHMDP3_RS07815

102. 3-hydroxyacyl-[acyl-carrier-protein] dehydratase (n-C18:0), EC 4.2.1.59
   (R)-3-Hydroxyoctadecanoyl-[acyl-carrier protein] => Water + trans-octadec-2-enoyl-[acyl-carrier protein]  (cytoplasm)

103. enoyl-[acyl-carrier-protein] reductase (NADH) (n-C18:0), EC 1.3.1.9
   proton + Nicotinamide adenine dinucleotide - reduced + trans-octadec-2-enoyl-[acyl-carrier protein] => Nicotinamide adenine dinucleotide + Octadecanoyl-ACP (n-C18:0ACP)  (cytoplasm)